mono-trans, poly-cis decaprenyl phosphate biosynthesis in an organism or community that the file does not name
Subsystem of Mada106 (Talon-Jost/SynCom), a genome-scale metabolic model of an organism or community that the file does not name. It holds 4 reactions and 2 genes.

- Isopentenyldiphosphate <=> DMAPP in the cytosol. Isopentenyl-diphosphate delta3-delta2-isomerase (EC 5.3.3.2), no gene assigned.
- Isopentenyl phosphate <=> DMAP in the cytosol. Isopentenyl phosphate isomerase (EC 5.3.3.2), no gene assigned.
- H+ + Isopentenyldiphosphate + Geranyldiphosphate => PPi + (2Z,6E)-Farnesyl diphosphate in the cytosol. Z-farnesyl diphosphate synthase (EC 2.5.1.68), encoded by gnl_DSMZ_unitig_0_quiver_consensus_2497726_2496974.
- 7 Isopentenyldiphosphate + (2Z,6E)-Farnesyl diphosphate => 7 PPi + 9 H+ + (2Z,6Z,10Z,14Z,18Z,22Z,26Z,30Z,34E)-Decaprenyl diphosphate in the cytosol. (2Z,6E)-farnesyl-diphosphate:isopentenyl-diphosphate farnesylcistransferase (adding 7 isopentenyl units) (EC 2.5.1.86), encoded by gnl_DSMZ_unitig_0_quiver_consensus_1935118_1934267.

Genes: gnl_DSMZ_unitig_0_quiver_consensus_2497726_2496974, gnl_DSMZ_unitig_0_quiver_consensus_1935118_1934267